EMBL GEMs Eubacterium siraeum DSM 15702: Glutamate metabolism
Organism: Eubacterium siraeum DSM 15702
3 reactions and 7 genes.
The model file names no subsystems; reactions are grouped by the subsystem or pathway that their identifiers have in BiGG, VMH, KEGG or MetaCyc, so a group may be only a fragment of its pathway.

1. Glutamine synthetase (GLNS), EC 6.3.1.2
   ATP + L-Glutamate + Ammonium => ADP + L-Glutamine + H+ + Phosphate  (cytosol)
   Genes: WP_005356032.1

2. Glutamate synthase  NADH2 (GLUSx), EC 1.4.1.14
   2-Oxoglutarate + L-Glutamine + H+ + NADH => 2 L-Glutamate + NAD+  (cytosol)
   Genes: WP_005352488.1 and WP_005352491.1 and WP_005352494.1 and WP_005352497.1 and WP_005352500.1

3. Glutamate dehydrogenase (NADP) (GLUDy), EC 1.4.1.4
   L-Glutamate + H2O + NADP+ <=> 2-Oxoglutarate + H+ + NADPH + Ammonium  (cytosol)
   Genes: WP_005357970.1